Cardiolipin Biosynthesis CL(a-13:0/i-15:0/i-15:0/i-13:0) (SMP0046391, PW047297)

Organism: Homo sapiens
Category: Disease

Description:
Cardiolipin (CL) is an important component of the inner mitochondrial membrane where it constitutes about 20% of the total lipid composition. It is essential for the optimal function of numerous enzymes that are involved in mitochondrial energy metabolism. (Wikipedia) Cardiolipin biosynthesis occurs mainly in the mitochondria, but there also exists an alternative synthesis route for CDP-diacylglycerol that takes place in the endoplasmic reticulum. This second route may supplement this pathway. All membrane-localized enzymes are coloured dark green in the image. First, dihydroxyacetone phosphate (or glycerone phosphate) from glycolysis is used by the cytosolic enzyme glycerol-3-phosphate dehydrogenase [NAD(+)] to synthesize sn-glycerol 3-phosphate. Second, the mitochondrial outer membrane enzyme glycerol-3-phosphate acyltransferase esterifies an acyl-group to the sn-1 position of sn-glycerol 3-phosphate to form 1-acyl-sn-glycerol 3-phosphate (lysophosphatidic acid or LPA). Third, the enzyme 1-acyl-sn-glycerol-3-phosphate acyltransferase converts LPA into phosphatidic acid (PA or 1,2-diacyl-sn-glycerol 3-phosphate) by esterifying an acyl-group to the sn-2 position of the glycerol backbone. PA is then transferred to the inner mitochondrial membrane to continue cardiolipin synthesis. Fourth, magnesium-dependent phosphatidate cytidylyltransferase catalyzes the conversion of PA into CDP-diacylglycerol. Fifth, CDP-diacylglycerol--glycerol-3-phosphate 3-phosphatidyltransferase synthesizes phosphatidylglycerophosphate (PGP). Sixth, phosphatidylglycerophosphatase and protein-tyrosine phosphatase dephosphorylates PGP to form phosphatidylglycerol (PG). Last, cardiolipin synthase catalyzes the synthesis of cardiolipin by transferring a phosphatidyl group from a second CDP-diacylglycerol to PG. It requires a divalent metal cation cofactor. Newly synthesized cardiolipins undergo remodeling, a process carried out by the enzyme tafazzin. A mutated tafazzin gene disrupts this post-synthetic remodeling and causes Barth syndrome (BTHS), an X-linked human disease (PMID: 16973164). BTHS patients seem to lack acyl specificity and consequently, many potential cardiolipin species can exist (PMID: 16226238).

Proteins:
Phosphatidate cytidylyltransferase 2 (CDS2, O95674); Cardiolipin synthase (CRLS1, Q9UJA2); CDP-diacylglycerol--glycerol-3-phosphate 3-phosphatidyltransferase, mitochondrial (PGS1, Q32NB8); Glycerol-3-phosphate acyltransferase 1, mitochondrial (GPAM, Q9HCL2); Glycerol-3-phosphate dehydrogenase [NAD(+)], cytoplasmic (GPD1, P21695); Phosphatidylglycerophosphatase and protein-tyrosine phosphatase 1 (PTPMT1, Q8WUK0); 1-acyl-sn-glycerol-3-phosphate acyltransferase epsilon (AGPAT5, Q9NUQ2)

Metabolites:
Anteisotridecanoyl-CoA; CDP-DG(a-13:0/i-15:0); CDP-DG(i-15:0/i-13:0); CL(a-13:0/i-15:0/i-15:0/i-13:0); Coenzyme A; Cytidine monophosphate; Cytidine triphosphate; Dihydroxyacetone phosphate; Glycerol 3-phosphate; Hydrogen Ion; Isopentadecanoyl-CoA; LPA(a-13:0/0:0); NAD; NADH; PA(a-13:0/i-15:0); PG(a-13:0/i-15:0); PGP(a-13:0/i-15:0); Phosphate; Pyrophosphate; Water

Steps:
1. NADH + Dihydroxyacetone phosphate + Hydrogen Ion => NAD + Glycerol 3-phosphate; catalyst: Glycerol-3-phosphate dehydrogenase [NAD(+)], cytoplasmic (GPD1)
2. Anteisotridecanoyl-CoA + Glycerol 3-phosphate => Coenzyme A + LPA(a-13:0/0:0); catalyst: Glycerol-3-phosphate acyltransferase 1, mitochondrial (GPAM)
3. Isopentadecanoyl-CoA + LPA(a-13:0/0:0) => Coenzyme A + PA(a-13:0/i-15:0); catalyst: 1-acyl-sn-glycerol-3-phosphate acyltransferase epsilon (AGPAT5)
4. Cytidine triphosphate + PA(a-13:0/i-15:0) => CDP-DG(a-13:0/i-15:0) + Pyrophosphate; catalyst: Phosphatidate cytidylyltransferase 2 (CDS2); EC 2.7.7.41
5. CDP-DG(a-13:0/i-15:0) + Glycerol 3-phosphate => Cytidine monophosphate + PGP(a-13:0/i-15:0); catalyst: CDP-diacylglycerol--glycerol-3-phosphate 3-phosphatidyltransferase, mitochondrial (PGS1); EC 2.7.8.5
6. Water + PGP(a-13:0/i-15:0) => PG(a-13:0/i-15:0) + Phosphate; catalyst: Phosphatidylglycerophosphatase and protein-tyrosine phosphatase 1 (PTPMT1)
7. CDP-DG(i-15:0/i-13:0) + PG(a-13:0/i-15:0) => Cytidine monophosphate + CL(a-13:0/i-15:0/i-15:0/i-13:0); catalyst: Cardiolipin synthase (CRLS1)

Linked pathways:
Glycolysis via Dihydroxyacetone phosphate

References:
PMID 16678169, PMID 21173190, PMID 22409430, PMID 18238778, PMID 16460752, PMID 24549054, PMID 7772607, PMID 14702039, PMID 17974005